One subsystem of AGORA2 Enterococcus faecium C68, a genome-scale metabolic model of Enterococcus faecium C68, version 2.01: 15 reactions and 23 genes.

1. 6-phospho-beta-galactosidase, EC 3.2.1.85
   H2O + Lactose 6-phosphate <=> 6-Phospho-D-galactose + D-glucose  (cytosol)

2. 6-phospho-beta-galactosidase, EC 3.2.1.85
   H2O + Lactose 6-phosphate <=> 6-Phospho-D-galactose + beta D-glucose  (cytosol)
   Genes: (EFXG_RS01270 or lacG [WP_002288636.1]) or E6A31_RS00165 [WP_002288633.1]
   MetaNetX MNXR59466

3. galactose-6-phosphate isomerase, EC 5.3.1.26
   6-Phospho-D-galactose <=> D-Tagatose 6-phosphate  (cytosol)
   Genes: araA [WP_002287282.1] or EFXG_RS12545
   MetaNetX MNXR55526

4. 6-Phospho-beta-D-galactoside 6-phosphogalactohydrolase
   6-Phospho-beta-D-galactoside + H2O <=> 6-Phospho-D-galactose + H+ + alcohol  (cytosol)
   Genes: E6A31_RS00165 [WP_002288633.1]

5. 3-Ketolactose galactohydrolase
   3-Ketolactose + H2O <=> 3-Keto-beta-D-galactose + beta D-glucose  (cytosol)
   Genes: E6A31_RS07475 [WP_002289516.1]

6. Digalactosyl-diacylglycerol galactohydrolase
   Digalactosyl-diacylglycerol + H2O <=> D-Galactosyldiacylglycerol + D-Galactose  (cytosol)
   Genes: WP_002296810.1 or WP_002296814.1

7. Epimelibiose galactohydrolase
   Epimelibiose + H2O <=> D-Galactose + D-Mannose  (cytosol)
   Genes: WP_002296810.1 or WP_002296814.1

8. Galactokinase, EC 2.7.1.6
   ATP + D-Galactose => ADP + D-galactopyranose 1-phosphate + H+  (cytosol)
   Genes: EFXG_RS03165 or E6A31_RS02120 [WP_002286858.1]
   MetaNetX MNXR32659

9. Galactose-1-Phosphate Uridylyltransferase, EC 2.7.7.10, 2.7.7.64
   D-galactopyranose 1-phosphate + H+ + UTP <=> Diphosphate + UDP-D-galactose(2-)  (cytosol)
   Genes: WP_002288451.1 or EFXG_RS05195
   Rhea 14212; KEGG R00502; MetaNetX MNXR100014

10. UDPglucose 4-Epimerase, EC 5.1.3.2
   UDPglucose <=> UDP-D-galactose(2-)  (cytosol)
   Genes: WP_002289187.1 or EFXG_RS05190 or EFXG_RS09255
   KEGG R00291; MetaNetX MNXR105057

11. UDPglucose-Hexose-1-Phosphate Uridylyltransferase, EC 2.7.7.12
   D-galactopyranose 1-phosphate + UDPglucose <=> D-Glucose 1-phosphate + UDP-D-galactose(2-)  (cytosol)
   KEGG R00955; MetaNetX MNXR105090

12. UTP-Glucose-1-Phosphate Uridylyltransferase, EC 2.7.7.9
   D-Glucose 1-phosphate + H+ + UTP <=> Diphosphate + UDPglucose  (cytosol)
   Genes: galU [WP_002287122.1] or EFXG_RS12105 or EFXG_RS10975 or galU [WP_002289574.1]
   MetaNetX MNXR69105

13. b-galactosidase, EC 3.2.1.23
   H2O + Lactose => D-Galactose + D-glucose  (cytosol)
   Genes: EFXG_RS05685 or E6A31_RS07475 [WP_002289516.1] or EFXG_RS05690 or E6A31_RS07475 [WP_002289516.1]
   MetaNetX MNXR93705

14. 1,4-Lactone hydroxyacylhydrolase
   1,4-Lactone + H2O <=> 4-Hydroxyacid + H+  (cytosol)
   Genes: pth [WP_002287401.1]

15. Tagatose-bisphosphate aldolase, EC 4.1.2.40
   D-Tagatose 1,6-biphosphate <=> Dihydroxyacetone phosphate + Glyceraldehyde 3-phosphate  (cytosol)
   Genes: EFXG_RS10640 or EFXG_RS10625
   MetaNetX MNXR51075

Genes: EFXG_RS01270, lacG, E6A31_RS00165, WP_002296810.1, WP_002296814.1, araA, EFXG_RS12545, EFXG_RS03165, E6A31_RS02120, WP_002288451.1, EFXG_RS05195, galU, EFXG_RS12105, EFXG_RS10975, E6A31_RS07475, EFXG_RS05685, EFXG_RS05690, pth, EFXG_RS10640, EFXG_RS10625, WP_002289187.1, EFXG_RS05190, EFXG_RS09255

Subsystem: Galactose metabolism